Pathway: Starch and sucrose metabolism - Helicobacter pylori Puno120
KEGG pathway hep00500
Organism: Helicobacter pylori Puno120 (Prokaryotes > Bacteria > Campylobacterota > Helicobacter)
Projected from a reference pathway through KEGG orthologs, so not all of it need apply to this organism.
Class: Metabolism > Carbohydrate metabolism

## Reactions
D-Glucose 1-phosphate => UDP-glucose. UTP + D-Glucose 1-phosphate <=> Diphosphate + UDP-glucose (R00289, EC 2.7.7.9). Catalysed by UTP--glucose-1-phosphate uridylyltransferase: HPPN120_03485.
D-Glucose 1-phosphate <=> D-Glucose 6-phosphate (R08639, EC 5.4.2.2). Catalysed by phosphomannomutase / phosphoglucomutase: HPPN120_06270.
D-Glucose => D-Glucose 6-phosphate. ATP + D-Glucose <=> ADP + D-Glucose 6-phosphate (R00299, EC 2.7.1.2). Catalysed by glucokinase: glk (HPPN120_05345).
D-Glucose 6-phosphate <=> D-Fructose 6-phosphate (R00771, EC 5.3.1.9). Catalysed by glucose-6-phosphate isomerase: pgi (HPPN120_05690).
